Metabolic pathways - Nitrospira sp. KM1 (part 1 of 6)
KEGG pathway nif01100
Organism: Nitrospira sp. KM1 (Prokaryotes > Bacteria > Nitrospirota > Nitrospira)
Derived from the reference map by orthology, which does not show that the pathway is active here.
Only part of this genome's gene assignments is listed here.
Class: Pathway map

Fatty acid biosynthesis, elongation (module M00083, complete in this genome)
1) Acetyl-[acyl-carrier protein] + Malonyl-[acyl-carrier protein] <=> Acetoacetyl-[acp]. Acetyl-[acyl-carrier protein] + Malonyl-[acyl-carrier protein] <=> Acetoacetyl-[acp] + CO2 + Acyl-carrier protein (R04355, EC 2.3.1.179, 2.3.1.41). Catalysed by 3-oxoacyl-[acyl-carrier-protein] synthase I: fabF (W02_28590); 3-oxoacyl-[acyl-carrier-protein] synthase II: fabF (W02_07660), fabF (W02_30070).
2) Acetoacetyl-[acp] <=> (3R)-3-Hydroxybutanoyl-[acyl-carrier protein]. (3R)-3-Hydroxybutanoyl-[acyl-carrier protein] + NADP+ <=> Acetoacetyl-[acp] + NADPH + H+ (R04533, EC 1.1.1.100). Catalysed by 3-oxoacyl-[acyl-carrier protein] reductase: fabG (W02_18300), W02_24190, fabG (W02_28620), fabG (W02_30050), W02_36120.
3) (3R)-3-Hydroxybutanoyl-[acyl-carrier protein] <=> But-2-enoyl-[acyl-carrier protein]. (3R)-3-Hydroxybutanoyl-[acyl-carrier protein] <=> But-2-enoyl-[acyl-carrier protein] + H2O (R04428, EC 4.2.1.59). Catalysed by 3-hydroxyacyl-[acyl-carrier-protein] dehydratase: fabZ (W02_13950).
4) But-2-enoyl-[acyl-carrier protein] <=> Butyryl-[acp]. Butyryl-[acp] + NAD+ <=> But-2-enoyl-[acyl-carrier protein] + NADH + H+ (R04429, EC 1.3.1.9). Catalysed by enoyl-[acyl-carrier protein] reductase I: fabI (W02_25810). Alternatively: Butyryl-[acp] + NADP+ <=> But-2-enoyl-[acyl-carrier protein] + NADPH + H+ (R04430, EC 1.3.1.10). Catalysed by enoyl-[acyl-carrier protein] reductase I: fabI.
5) Butyryl-[acp] + Malonyl-[acyl-carrier protein] <=> 3-Oxohexanoyl-[acp]. Butyryl-[acp] + Malonyl-[acyl-carrier protein] <=> 3-Oxohexanoyl-[acp] + CO2 + Acyl-carrier protein (R04952, EC 2.3.1.179, 2.3.1.41). Catalysed by 3-oxoacyl-[acyl-carrier-protein] synthase I: fabF; 3-oxoacyl-[acyl-carrier-protein] synthase II: fabF.
6) 3-Oxohexanoyl-[acp] <=> (3R)-3-Hydroxyhexanoyl-[acyl-carrier protein]. (3R)-3-Hydroxyhexanoyl-[acyl-carrier protein] + NADP+ <=> 3-Oxohexanoyl-[acp] + NADPH + H+ (R04953, EC 1.1.1.100). Catalysed by 3-oxoacyl-[acyl-carrier protein] reductase: fabG, W02_24190, W02_36120.
7) (3R)-3-Hydroxyhexanoyl-[acyl-carrier protein] <=> trans-Hex-2-enoyl-[acp]. (3R)-3-Hydroxyhexanoyl-[acyl-carrier protein] <=> trans-Hex-2-enoyl-[acp] + H2O (R04954, EC 4.2.1.59). Catalysed by 3-hydroxyacyl-[acyl-carrier-protein] dehydratase: fabZ.
8) trans-Hex-2-enoyl-[acp] <=> Hexanoyl-[acp]. Hexanoyl-[acp] + NAD+ <=> trans-Hex-2-enoyl-[acp] + NADH + H+ (R04955, EC 1.3.1.9). Catalysed by enoyl-[acyl-carrier protein] reductase I: fabI. Alternatively: Hexanoyl-[acp] + NADP+ <=> trans-Hex-2-enoyl-[acp] + NADPH + H+ (R04956, EC 1.3.1.10). Catalysed by enoyl-[acyl-carrier protein] reductase I: fabI.
9) Hexanoyl-[acp] + Malonyl-[acyl-carrier protein] <=> 3-Oxooctanoyl-[acp]. Hexanoyl-[acp] + Malonyl-[acyl-carrier protein] <=> 3-Oxooctanoyl-[acp] + CO2 + Acyl-carrier protein (R04957, EC 2.3.1.179, 2.3.1.41). Catalysed by 3-oxoacyl-[acyl-carrier-protein] synthase I: fabF; 3-oxoacyl-[acyl-carrier-protein] synthase II: fabF.
10) 3-Oxooctanoyl-[acp] <=> (3R)-3-Hydroxyoctanoyl-[acyl-carrier protein]. (3R)-3-Hydroxyoctanoyl-[acyl-carrier protein] + NADP+ <=> 3-Oxooctanoyl-[acp] + NADPH + H+ (R04536, EC 1.1.1.100). Catalysed by 3-oxoacyl-[acyl-carrier protein] reductase: fabG, W02_24190, W02_36120.
11) (3R)-3-Hydroxyoctanoyl-[acyl-carrier protein] <=> trans-Oct-2-enoyl-[acp]. (3R)-3-Hydroxyoctanoyl-[acyl-carrier protein] <=> trans-Oct-2-enoyl-[acp] + H2O (R04537, EC 4.2.1.59). Catalysed by 3-hydroxyacyl-[acyl-carrier-protein] dehydratase: fabZ.
12) trans-Oct-2-enoyl-[acp] <=> Octanoyl-[acp]. Octanoyl-[acp] + NAD+ <=> trans-Oct-2-enoyl-[acp] + NADH + H+ (R04958, EC 1.3.1.9). Catalysed by enoyl-[acyl-carrier protein] reductase I: fabI. Alternatively: Octanoyl-[acp] + NADP+ <=> trans-Oct-2-enoyl-[acp] + NADPH + H+ (R04959, EC 1.3.1.10). Catalysed by enoyl-[acyl-carrier protein] reductase I: fabI.
13) Octanoyl-[acp] + Malonyl-[acyl-carrier protein] <=> 3-Oxodecanoyl-[acp]. Octanoyl-[acp] + Malonyl-[acyl-carrier protein] <=> 3-Oxodecanoyl-[acp] + CO2 + Acyl-carrier protein (R04960, EC 2.3.1.179, 2.3.1.41). Catalysed by 3-oxoacyl-[acyl-carrier-protein] synthase I: fabF; 3-oxoacyl-[acyl-carrier-protein] synthase II: fabF.
14) 3-Oxodecanoyl-[acp] <=> (3R)-3-Hydroxydecanoyl-[acyl-carrier protein]. (3R)-3-Hydroxydecanoyl-[acyl-carrier protein] + NADP+ <=> 3-Oxodecanoyl-[acp] + NADPH (R04534, EC 1.1.1.100). Catalysed by 3-oxoacyl-[acyl-carrier protein] reductase: fabG, W02_24190, W02_36120.
15) (3R)-3-Hydroxydecanoyl-[acyl-carrier protein] <=> trans-Dec-2-enoyl-[acp]. (3R)-3-Hydroxydecanoyl-[acyl-carrier protein] <=> trans-Dec-2-enoyl-[acp] + H2O (R04535, EC 4.2.1.59). Catalysed by 3-hydroxyacyl-[acyl-carrier-protein] dehydratase: fabZ.
16) trans-Dec-2-enoyl-[acp] <=> Decanoyl-[acp]. Decanoyl-[acp] + NAD+ <=> trans-Dec-2-enoyl-[acp] + NADH + H+ (R04961, EC 1.3.1.9). Catalysed by enoyl-[acyl-carrier protein] reductase I: fabI. Alternatively: Decanoyl-[acp] + NADP+ <=> trans-Dec-2-enoyl-[acp] + NADPH + H+ (R04962, EC 1.3.1.10). Catalysed by enoyl-[acyl-carrier protein] reductase I: fabI.
17) Decanoyl-[acp] + Malonyl-[acyl-carrier protein] <=> 3-Oxododecanoyl-[acp]. Decanoyl-[acp] + Malonyl-[acyl-carrier protein] <=> 3-Oxododecanoyl-[acp] + CO2 + Acyl-carrier protein (R04963, EC 2.3.1.179, 2.3.1.41). Catalysed by 3-oxoacyl-[acyl-carrier-protein] synthase I: fabF; 3-oxoacyl-[acyl-carrier-protein] synthase II: fabF.
18) 3-Oxododecanoyl-[acp] <=> (3R)-3-Hydroxydodecanoyl-[acyl-carrier protein]. (3R)-3-Hydroxydodecanoyl-[acyl-carrier protein] + NADP+ <=> 3-Oxododecanoyl-[acp] + NADPH + H+ (R04964, EC 1.1.1.100). Catalysed by 3-oxoacyl-[acyl-carrier protein] reductase: fabG, W02_24190, W02_36120.
19) (3R)-3-Hydroxydodecanoyl-[acyl-carrier protein] <=> trans-Dodec-2-enoyl-[acp]. (3R)-3-Hydroxydodecanoyl-[acyl-carrier protein] <=> trans-Dodec-2-enoyl-[acp] + H2O (R04965, EC 4.2.1.59). Catalysed by 3-hydroxyacyl-[acyl-carrier-protein] dehydratase: fabZ.
20) trans-Dodec-2-enoyl-[acp] <=> Dodecanoyl-[acyl-carrier protein]. Dodecanoyl-[acyl-carrier protein] + NAD+ <=> trans-Dodec-2-enoyl-[acp] + NADH + H+ (R04724, EC 1.3.1.9). Catalysed by enoyl-[acyl-carrier protein] reductase I: fabI. Alternatively: Dodecanoyl-[acyl-carrier protein] + NADP+ <=> trans-Dodec-2-enoyl-[acp] + NADPH + H+ (R04725, EC 1.3.1.10). Catalysed by enoyl-[acyl-carrier protein] reductase I: fabI.
21) Dodecanoyl-[acyl-carrier protein] + Malonyl-[acyl-carrier protein] <=> 3-Oxotetradecanoyl-[acp]. Dodecanoyl-[acyl-carrier protein] + Malonyl-[acyl-carrier protein] <=> 3-Oxotetradecanoyl-[acp] + CO2 + Acyl-carrier protein (R04726, EC 2.3.1.179, 2.3.1.41). Catalysed by 3-oxoacyl-[acyl-carrier-protein] synthase I: fabF; 3-oxoacyl-[acyl-carrier-protein] synthase II: fabF.
22) 3-Oxotetradecanoyl-[acp] <=> (3R)-3-Hydroxytetradecanoyl-[acyl-carrier protein]. (3R)-3-Hydroxytetradecanoyl-[acyl-carrier protein] + NADP+ <=> 3-Oxotetradecanoyl-[acp] + NADPH + H+ (R04566, EC 1.1.1.100). Catalysed by 3-oxoacyl-[acyl-carrier protein] reductase: fabG, W02_24190, W02_36120.
23) (3R)-3-Hydroxytetradecanoyl-[acyl-carrier protein] <=> trans-Tetradec-2-enoyl-[acp]. (3R)-3-Hydroxytetradecanoyl-[acyl-carrier protein] <=> trans-Tetradec-2-enoyl-[acp] + H2O (R04568, EC 4.2.1.59). Catalysed by 3-hydroxyacyl-[acyl-carrier-protein] dehydratase: fabZ.
24) trans-Tetradec-2-enoyl-[acp] <=> Tetradecanoyl-[acp]. Tetradecanoyl-[acp] + NAD+ <=> trans-Tetradec-2-enoyl-[acp] + NADH + H+ (R04966, EC 1.3.1.9). Catalysed by enoyl-[acyl-carrier protein] reductase I: fabI. Alternatively: Tetradecanoyl-[acp] + NADP+ <=> trans-Tetradec-2-enoyl-[acp] + NADPH + H+ (R04967, EC 1.3.1.10). Catalysed by enoyl-[acyl-carrier protein] reductase I: fabI.
25) Tetradecanoyl-[acp] + Malonyl-[acyl-carrier protein] <=> 3-Oxohexadecanoyl-[acp]. Tetradecanoyl-[acp] + Malonyl-[acyl-carrier protein] <=> 3-Oxohexadecanoyl-[acp] + CO2 + Acyl-carrier protein (R04968, EC 2.3.1.179, 2.3.1.41). Catalysed by 3-oxoacyl-[acyl-carrier-protein] synthase I: fabF; 3-oxoacyl-[acyl-carrier-protein] synthase II: fabF.
26) 3-Oxohexadecanoyl-[acp] <=> (3R)-3-Hydroxypalmitoyl-[acyl-carrier protein]. (3R)-3-Hydroxypalmitoyl-[acyl-carrier protein] + NADP+ <=> 3-Oxohexadecanoyl-[acp] + NADPH + H+ (R04543, EC 1.1.1.100). Catalysed by 3-oxoacyl-[acyl-carrier protein] reductase: fabG, W02_24190, W02_36120.
27) (3R)-3-Hydroxypalmitoyl-[acyl-carrier protein] <=> trans-Hexadec-2-enoyl-[acp]. (3R)-3-Hydroxypalmitoyl-[acyl-carrier protein] <=> trans-Hexadec-2-enoyl-[acp] + H2O (R04544, EC 4.2.1.59). Catalysed by 3-hydroxyacyl-[acyl-carrier-protein] dehydratase: fabZ.
28) trans-Hexadec-2-enoyl-[acp] <=> Hexadecanoyl-[acp]. Hexadecanoyl-[acp] + NAD+ <=> trans-Hexadec-2-enoyl-[acp] + NADH + H+ (R04969, EC 1.3.1.9). Catalysed by enoyl-[acyl-carrier protein] reductase I: fabI. Alternatively: Hexadecanoyl-[acp] + NADP+ <=> trans-Hexadec-2-enoyl-[acp] + NADPH + H+ (R04970, EC 1.3.1.10). Catalysed by enoyl-[acyl-carrier protein] reductase I: fabI.

Valine/isoleucine biosynthesis, pyruvate => valine / 2-oxobutanoate => isoleucine (module M00019, complete in this genome)
1) Pyruvate <=> (S)-2-Acetolactate. (S)-2-Acetolactate + CO2 <=> 2 Pyruvate (R00226, EC 2.2.1.6). Catalysed by acetolactate synthase I/II/III large subunit: W02_07530, ilvI (W02_32590); acetolactate synthase I/III small subunit: ilvH (W02_32600).
2) (S)-2-Acetolactate <=> 3-Hydroxy-3-methyl-2-oxobutanoic acid (R05071, EC 1.1.1.86). Catalysed by ketol-acid reductoisomerase: ilvC (W02_32610).
3) 3-Hydroxy-3-methyl-2-oxobutanoic acid => (R)-2,3-Dihydroxy-3-methylbutanoate. (R)-2,3-Dihydroxy-3-methylbutanoate + NADP+ <=> 3-Hydroxy-3-methyl-2-oxobutanoic acid + NADPH + H+ (R04440, EC 1.1.1.86). Catalysed by ketol-acid reductoisomerase: ilvC.
  Alternative to steps 2-3: (S)-2-Acetolactate => (R)-2,3-Dihydroxy-3-methylbutanoate. (R)-2,3-Dihydroxy-3-methylbutanoate + NADP+ <=> (S)-2-Acetolactate + NADPH + H+ (R04439, EC 1.1.1.86). Catalysed by ketol-acid reductoisomerase: ilvC.
4) (R)-2,3-Dihydroxy-3-methylbutanoate <=> 3-Methyl-2-oxobutanoic acid. (R)-2,3-Dihydroxy-3-methylbutanoate <=> 3-Methyl-2-oxobutanoic acid + H2O (R04441, EC 4.2.1.9). Catalysed by dihydroxy-acid dehydratase: ilvD (W02_15910).
5) 3-Methyl-2-oxobutanoic acid <=> L-Valine. L-Valine + 2-Oxoglutarate <=> 3-Methyl-2-oxobutanoic acid + L-Glutamate (R01214, EC 2.6.1.42). Catalysed by branched-chain amino acid aminotransferase: ilvE (W02_18810), ilvE (W02_33700).
6) New starting compound: 2-Oxobutanoate <=> (S)-2-Aceto-2-hydroxybutanoate. Pyruvate + 2-Oxobutanoate <=> (S)-2-Aceto-2-hydroxybutanoate + CO2 (R08648, EC 2.2.1.6). Catalysed by acetolactate synthase I/II/III large subunit: W02_07530, ilvI; acetolactate synthase I/III small subunit: ilvH.
7) (S)-2-Aceto-2-hydroxybutanoate <=> (R)-3-Hydroxy-3-methyl-2-oxopentanoate (R05069, EC 1.1.1.86). Catalysed by ketol-acid reductoisomerase: ilvC.
8) (R)-3-Hydroxy-3-methyl-2-oxopentanoate => (R)-2,3-Dihydroxy-3-methylpentanoate. (R)-2,3-Dihydroxy-3-methylpentanoate + NADP+ <=> (R)-3-Hydroxy-3-methyl-2-oxopentanoate + NADPH + H+ (R05068, EC 1.1.1.86). Catalysed by ketol-acid reductoisomerase: ilvC.
9) (R)-2,3-Dihydroxy-3-methylpentanoate <=> (S)-3-Methyl-2-oxopentanoic acid. (R)-2,3-Dihydroxy-3-methylpentanoate <=> (S)-3-Methyl-2-oxopentanoic acid + H2O (R05070, EC 4.2.1.9). Catalysed by dihydroxy-acid dehydratase: ilvD.
10) (S)-3-Methyl-2-oxopentanoic acid <=> L-Isoleucine. L-Isoleucine + 2-Oxoglutarate <=> (S)-3-Methyl-2-oxopentanoic acid + L-Glutamate (R02199, EC 2.6.1.42). Catalysed by branched-chain amino acid aminotransferase: ilvE.

De novo purine biosynthesis, PRPP + glutamine => IMP (module M00048, complete in this genome)
1) 5-Phospho-alpha-D-ribose 1-diphosphate + L-Glutamine <=> 5-Phosphoribosylamine. 5-Phosphoribosylamine + Diphosphate + L-Glutamate <=> L-Glutamine + 5-Phospho-alpha-D-ribose 1-diphosphate + H2O (R01072, EC 2.4.2.14). Catalysed by amidophosphoribosyltransferase: purF (W02_39740).
2) 5-Phosphoribosylamine <=> 5'-Phosphoribosylglycinamide. ATP + 5-Phosphoribosylamine + Glycine <=> ADP + Orthophosphate + 5'-Phosphoribosylglycinamide (R04144, EC 6.3.4.13). Catalysed by phosphoribosylamine---glycine ligase: purD (W02_05840).
3) 5'-Phosphoribosylglycinamide <=> 5'-Phosphoribosyl-N-formylglycinamide. 10-Formyltetrahydrofolate + 5'-Phosphoribosylglycinamide <=> Tetrahydrofolate + 5'-Phosphoribosyl-N-formylglycinamide (R04325, EC 2.1.2.2). Catalysed by phosphoribosylglycinamide formyltransferase 1: purN (W02_34740).
4) 5'-Phosphoribosyl-N-formylglycinamide <=> 2-(Formamido)-N1-(5'-phosphoribosyl)acetamidine. ATP + 5'-Phosphoribosyl-N-formylglycinamide + L-Glutamine + H2O <=> ADP + Orthophosphate + 2-(Formamido)-N1-(5'-phosphoribosyl)acetamidine + L-Glutamate (R04463, EC 6.3.5.3). Catalysed by phosphoribosylformylglycinamidine synthase subunit PurS: purS (W02_39700); phosphoribosylformylglycinamidine synthase subunit PurQ / glutaminase: purQ (W02_39710); phosphoribosylformylglycinamidine synthase subunit PurL: purL (W02_39730).
5) 2-(Formamido)-N1-(5'-phosphoribosyl)acetamidine <=> Aminoimidazole ribotide. ATP + 2-(Formamido)-N1-(5'-phosphoribosyl)acetamidine <=> ADP + Orthophosphate + Aminoimidazole ribotide (R04208, EC 6.3.3.1). Catalysed by phosphoribosylformylglycinamidine cyclo-ligase: purM (W02_34730).
6) Aminoimidazole ribotide <=> 5-Carboxyamino-1-(5-phospho-D-ribosyl)imidazole. ATP + Aminoimidazole ribotide + HCO3- <=> ADP + Orthophosphate + 5-Carboxyamino-1-(5-phospho-D-ribosyl)imidazole (R07404, EC 6.3.4.18). Catalysed by 5-(carboxyamino)imidazole ribonucleotide synthase: purK (W02_19820).
7) 5-Carboxyamino-1-(5-phospho-D-ribosyl)imidazole <=> 1-(5-Phospho-D-ribosyl)-5-amino-4-imidazolecarboxylate (R07405, EC 5.4.99.18). Catalysed by 5-(carboxyamino)imidazole ribonucleotide mutase: purE (W02_19830).
8) 1-(5-Phospho-D-ribosyl)-5-amino-4-imidazolecarboxylate <=> 1-(5'-Phosphoribosyl)-5-amino-4-(N-succinocarboxamide)-imidazole. ATP + 1-(5-Phospho-D-ribosyl)-5-amino-4-imidazolecarboxylate + L-Aspartate <=> ADP + Orthophosphate + 1-(5'-Phosphoribosyl)-5-amino-4-(N-succinocarboxamide)-imidazole (R04591, EC 6.3.2.6). Catalysed by phosphoribosylaminoimidazole-succinocarboxamide synthase: purC (W02_39680).
9) 1-(5'-Phosphoribosyl)-5-amino-4-(N-succinocarboxamide)-imidazole <=> 1-(5'-Phosphoribosyl)-5-amino-4-imidazolecarboxamide. 1-(5'-Phosphoribosyl)-5-amino-4-(N-succinocarboxamide)-imidazole <=> Fumarate + 1-(5'-Phosphoribosyl)-5-amino-4-imidazolecarboxamide (R04559, EC 4.3.2.2). Catalysed by adenylosuccinate lyase: purB (W02_39660).
10) 1-(5'-Phosphoribosyl)-5-amino-4-imidazolecarboxamide <=> 1-(5'-Phosphoribosyl)-5-formamido-4-imidazolecarboxamide. 10-Formyltetrahydrofolate + 1-(5'-Phosphoribosyl)-5-amino-4-imidazolecarboxamide <=> Tetrahydrofolate + 1-(5'-Phosphoribosyl)-5-formamido-4-imidazolecarboxamide (R04560, EC 2.1.2.3). Catalysed by phosphoribosylaminoimidazolecarboxamide formyltransferase / IMP cyclohydrolase: purH (W02_05850).
11) 1-(5'-Phosphoribosyl)-5-formamido-4-imidazolecarboxamide <=> IMP. IMP + H2O <=> 1-(5'-Phosphoribosyl)-5-formamido-4-imidazolecarboxamide (R01127, EC 3.5.4.10). Catalysed by phosphoribosylaminoimidazolecarboxamide formyltransferase / IMP cyclohydrolase: purH.

Lysine biosynthesis, DAP aminotransferase pathway, aspartate => lysine (module M00527, complete in this genome)
1) L-Aspartate <=> 4-Phospho-L-aspartate. ATP + L-Aspartate <=> ADP + 4-Phospho-L-aspartate (R00480, EC 2.7.2.4). Catalysed by aspartate kinase: lysC (W02_21310).
2) 4-Phospho-L-aspartate <=> L-Aspartate 4-semialdehyde. L-Aspartate 4-semialdehyde + Orthophosphate + NADP+ <=> 4-Phospho-L-aspartate + NADPH + H+ (R02291, EC 1.2.1.11). Catalysed by aspartate-semialdehyde dehydrogenase: asd (W02_32680).
3) L-Aspartate 4-semialdehyde <=> (2S,4S)-4-Hydroxy-2,3,4,5-tetrahydrodipicolinate. L-Aspartate 4-semialdehyde + Pyruvate <=> (2S,4S)-4-Hydroxy-2,3,4,5-tetrahydrodipicolinate + H2O (R10147, EC 4.3.3.7). Catalysed by 4-hydroxy-tetrahydrodipicolinate synthase: dapA (W02_27730).
4) (2S,4S)-4-Hydroxy-2,3,4,5-tetrahydrodipicolinate <=> 2,3,4,5-Tetrahydrodipicolinate. 2,3,4,5-Tetrahydrodipicolinate + NAD+ + H2O <=> (2S,4S)-4-Hydroxy-2,3,4,5-tetrahydrodipicolinate + NADH + H+ (R04198, EC 1.17.1.8). Catalysed by 4-hydroxy-tetrahydrodipicolinate reductase: dapB (W02_27740). Alternatively: 2,3,4,5-Tetrahydrodipicolinate + NADP+ + H2O <=> (2S,4S)-4-Hydroxy-2,3,4,5-tetrahydrodipicolinate + NADPH + H+ (R04199, EC 1.17.1.8). Catalysed by 4-hydroxy-tetrahydrodipicolinate reductase: dapB.
5) 2,3,4,5-Tetrahydrodipicolinate <=> LL-2,6-Diaminoheptanedioate. LL-2,6-Diaminoheptanedioate + 2-Oxoglutarate <=> 2,3,4,5-Tetrahydrodipicolinate + L-Glutamate + H2O (R07613, EC 2.6.1.83). Catalysed by LL-diaminopimelate aminotransferase: dapL (W02_27860).
6) LL-2,6-Diaminoheptanedioate <=> meso-2,6-Diaminoheptanedioate (R02735, EC 5.1.1.7). Catalysed by diaminopimelate epimerase: dapF (W02_28770).
7) meso-2,6-Diaminoheptanedioate <=> L-Lysine. meso-2,6-Diaminoheptanedioate <=> L-Lysine + CO2 (R00451, EC 4.1.1.20). Catalysed by diaminopimelate decarboxylase: lysA (W02_27720).

Deoxyribonucleotide biosynthesis, ADP/GDP/CDP/UDP => dATP/dGTP/dCTP/dUTP (module M00053, complete in this genome)
1) ADP <=> dADP. dADP + Thioredoxin disulfide + H2O <=> Thioredoxin + ADP (R02017, EC 1.17.4.1). Catalysed by ribonucleoside-diphosphate reductase alpha chain: W02_05030, nrdJ (W02_05470), nrdZ (W02_41490); ribonucleoside-diphosphate reductase beta chain: nrdB (W02_05020).
2) dADP <=> dATP. ATP + dADP <=> ADP + dATP (R01137, EC 2.7.4.6). Catalysed by nucleoside-diphosphate kinase: ndk (W02_08010).
3) New starting compound: GDP <=> dGDP. dGDP + Thioredoxin disulfide + H2O <=> GDP + Thioredoxin (R02019, EC 1.17.4.1). Catalysed by ribonucleoside-diphosphate reductase alpha chain: W02_05030, nrdJ, nrdZ; ribonucleoside-diphosphate reductase beta chain: nrdB.
4) dGDP <=> dGTP. ATP + dGDP <=> ADP + dGTP (R01857, EC 2.7.4.6). Catalysed by nucleoside-diphosphate kinase: ndk.
5) New starting compound: CDP <=> dCDP. dCDP + Thioredoxin disulfide + H2O <=> Thioredoxin + CDP (R02024, EC 1.17.4.1). Catalysed by ribonucleoside-diphosphate reductase alpha chain: W02_05030, nrdJ, nrdZ; ribonucleoside-diphosphate reductase beta chain: nrdB.
6) dCDP <=> dCTP. ATP + dCDP <=> ADP + dCTP (R02326, EC 2.7.4.6). Catalysed by nucleoside-diphosphate kinase: ndk.
7) New starting compound: UDP <=> dUDP. dUDP + Thioredoxin disulfide + H2O <=> Thioredoxin + UDP (R02018, EC 1.17.4.1). Catalysed by ribonucleoside-diphosphate reductase alpha chain: W02_05030, nrdJ, nrdZ; ribonucleoside-diphosphate reductase beta chain: nrdB.
8) dUDP <=> dUTP. ATP + dUDP <=> ADP + dUTP (R02331, EC 2.7.4.6). Catalysed by nucleoside-diphosphate kinase: ndk.

PreQ1 biosynthesis, GTP => 7-Aminomethyl-7-deazaguanine (module M00988, complete in this genome)
1) GTP <=> Formamidopyrimidine nucleoside triphosphate. GTP + H2O <=> Formamidopyrimidine nucleoside triphosphate (R00428, EC 3.5.4.16). Catalysed by GTP cyclohydrolase IA: folE (W02_18050).
2) Formamidopyrimidine nucleoside triphosphate <=> 2,5-Diaminopyrimidine nucleoside triphosphate. Formamidopyrimidine nucleoside triphosphate + H2O <=> 2,5-Diaminopyrimidine nucleoside triphosphate + Formate (R05046, EC 3.5.4.16). Catalysed by GTP cyclohydrolase IA: folE.
3) 2,5-Diaminopyrimidine nucleoside triphosphate <=> 2,5-Diamino-6-(5'-triphosphoryl-3',4'-trihydroxy-2'-oxopentyl)-amino-4-oxopyrimidine (R05048, EC 3.5.4.16). Catalysed by GTP cyclohydrolase IA: folE.
4) 2,5-Diamino-6-(5'-triphosphoryl-3',4'-trihydroxy-2'-oxopentyl)-amino-4-oxopyrimidine <=> 7,8-Dihydroneopterin 3'-triphosphate. 7,8-Dihydroneopterin 3'-triphosphate + H2O <=> 2,5-Diamino-6-(5'-triphosphoryl-3',4'-trihydroxy-2'-oxopentyl)-amino-4-oxopyrimidine (R04639, EC 3.5.4.16). Catalysed by GTP cyclohydrolase IA: folE.
5) 7,8-Dihydroneopterin 3'-triphosphate <=> 6-Carboxy-5,6,7,8-tetrahydropterin. 7,8-Dihydroneopterin 3'-triphosphate + H2O <=> 6-Carboxy-5,6,7,8-tetrahydropterin + Acetaldehyde + Triphosphate (R09959, EC 4.1.2.50). Catalysed by 6-pyruvoyltetrahydropterin/6-carboxytetrahydropterin synthase: PTS (W02_18060).
6) 6-Carboxy-5,6,7,8-tetrahydropterin <=> 7-Carboxy-7-carbaguanine. 6-Carboxy-5,6,7,8-tetrahydropterin <=> 7-Carboxy-7-carbaguanine + Ammonia (R10002, EC 4.3.99.3). Catalysed by 7-carboxy-7-deazaguanine synthase: queE (W02_25390).
7) 7-Carboxy-7-carbaguanine <=> 7-Cyano-7-carbaguanine. 2 ATP + Ammonia + 7-Carboxy-7-carbaguanine <=> 2 AMP + 2 Diphosphate + 7-Cyano-7-carbaguanine (R09978, EC 6.3.4.20). Catalysed by 7-cyano-7-deazaguanine synthase: queC (W02_35360).
8) 7-Cyano-7-carbaguanine <=> 7-Aminomethyl-7-carbaguanine. 7-Aminomethyl-7-carbaguanine + 2 NADP+ <=> 7-Cyano-7-carbaguanine + 2 NADPH + 2 H+ (R07605, EC 1.7.1.13). Catalysed by 7-cyano-7-deazaguanine reductase: queF (W02_30170).

Shikimate pathway, phosphoenolpyruvate + erythrose-4P => chorismate (module M00022, complete in this genome)
1) Phosphoenolpyruvate + D-Erythrose 4-phosphate <=> 2-Dehydro-3-deoxy-D-arabino-heptonate 7-phosphate. Phosphoenolpyruvate + D-Erythrose 4-phosphate + H2O <=> 2-Dehydro-3-deoxy-D-arabino-heptonate 7-phosphate + Orthophosphate (R01826, EC 2.5.1.54). Catalysed by 3-deoxy-7-phosphoheptulonate synthase: aroF (W02_13200); 3-deoxy-7-phosphoheptulonate synthase: aroF (W02_26990).
2) 2-Dehydro-3-deoxy-D-arabino-heptonate 7-phosphate <=> 3-Dehydroquinate. 2-Dehydro-3-deoxy-D-arabino-heptonate 7-phosphate <=> 3-Dehydroquinate + Orthophosphate (R03083, EC 4.2.3.4). Catalysed by 3-dehydroquinate synthase: aroB (W02_39060).
3) 3-Dehydroquinate <=> 3-Dehydroshikimate. 3-Dehydroquinate <=> 3-Dehydroshikimate + H2O (R03084, EC 4.2.1.10). Catalysed by 3-dehydroquinate dehydratase II: aroQ (W02_06600).
4) 3-Dehydroshikimate <=> Shikimate. Shikimate + NADP+ <=> 3-Dehydroshikimate + NADPH + H+ (R02413, EC 1.1.1.25). Catalysed by shikimate dehydrogenase: aroE (W02_27250).
5) Shikimate <=> Shikimate 3-phosphate. ATP + Shikimate <=> ADP + Shikimate 3-phosphate (R02412, EC 2.7.1.71). Catalysed by shikimate kinase: aroK (W02_27260).
6) Shikimate 3-phosphate <=> 5-O-(1-Carboxyvinyl)-3-phosphoshikimate. Phosphoenolpyruvate + Shikimate 3-phosphate <=> Orthophosphate + 5-O-(1-Carboxyvinyl)-3-phosphoshikimate (R03460, EC 2.5.1.19). Catalysed by 3-phosphoshikimate 1-carboxyvinyltransferase: aroA (W02_27010).
7) 5-O-(1-Carboxyvinyl)-3-phosphoshikimate <=> Chorismate. 5-O-(1-Carboxyvinyl)-3-phosphoshikimate <=> Chorismate + Orthophosphate (R01714, EC 4.2.3.5). Catalysed by chorismate synthase: aroC (W02_40110).

Citrate cycle, first carbon oxidation, oxaloacetate => 2-oxoglutarate (module M00010, complete in this genome)
1) Oxaloacetate + Acetyl-CoA <=> Citrate. Citrate + CoA <=> Acetyl-CoA + H2O + Oxaloacetate (R00351, EC 2.3.3.1, 2.3.3.5). Catalysed by citrate synthase: prpC (W02_04940); 2-methylcitrate synthase: gltA (W02_06740).
2) Citrate <=> Isocitrate. Citrate <=> cis-Aconitate + H2O (R01325, EC 4.2.1.3). Catalysed by aconitate hydratase A / 2-methylisocitrate dehydratase: acnA (W02_30320). Then: Isocitrate <=> cis-Aconitate + H2O (R01900, EC 4.2.1.3). Catalysed by aconitate hydratase A / 2-methylisocitrate dehydratase: acnA. Alternatively: Citrate <=> Isocitrate (R01324, EC 4.2.1.3). Catalysed by aconitate hydratase A / 2-methylisocitrate dehydratase: acnA.
3) Isocitrate <=> 2-Oxoglutarate. Isocitrate + NADP+ <=> Oxalosuccinate + NADPH + H+ (R01899, EC 1.1.1.42). Catalysed by isocitrate dehydrogenase: idh (W02_30330). Then: Oxalosuccinate <=> 2-Oxoglutarate + CO2 (R00268, EC 1.1.1.42). Catalysed by isocitrate dehydrogenase: idh. Alternatively: Isocitrate + NADP+ <=> 2-Oxoglutarate + CO2 + NADPH + H+ (R00267, EC 1.1.1.42). Catalysed by isocitrate dehydrogenase: idh.

UDP-MurNAc biosynthesis, Fru-6P => UDP-MurNAc (module M00995, complete in this genome)
1) D-Fructose 6-phosphate <=> D-Glucosamine 6-phosphate. L-Glutamine + D-Fructose 6-phosphate <=> L-Glutamate + D-Glucosamine 6-phosphate (R00768, EC 2.6.1.16). Catalysed by glutamine---fructose-6-phosphate transaminase (isomerizing): glmS (W02_13050).
2) D-Glucosamine 6-phosphate <=> alpha-D-Glucosamine 1-phosphate. alpha-D-Glucosamine 1-phosphate <=> D-Glucosamine 6-phosphate (R02060, EC 5.4.2.10). Catalysed by phosphoglucosamine mutase: glmM (W02_08050).
3) alpha-D-Glucosamine 1-phosphate <=> N-Acetyl-alpha-D-glucosamine 1-phosphate. Acetyl-CoA + alpha-D-Glucosamine 1-phosphate <=> CoA + N-Acetyl-alpha-D-glucosamine 1-phosphate (R05332, EC 2.3.1.157). Catalysed by bifunctional UDP-N-acetylglucosamine pyrophosphorylase / glucosamine-1-phosphate N-acetyltransferase: glmU (W02_13060).
4) N-Acetyl-alpha-D-glucosamine 1-phosphate <=> UDP-N-acetyl-alpha-D-glucosamine. UTP + N-Acetyl-alpha-D-glucosamine 1-phosphate <=> Diphosphate + UDP-N-acetyl-alpha-D-glucosamine (R00416, EC 2.7.7.23). Catalysed by bifunctional UDP-N-acetylglucosamine pyrophosphorylase / glucosamine-1-phosphate N-acetyltransferase: glmU.
5) UDP-N-acetyl-alpha-D-glucosamine <=> UDP-N-acetyl-3-(1-carboxyvinyl)-D-glucosamine. Phosphoenolpyruvate + UDP-N-acetyl-alpha-D-glucosamine <=> UDP-N-acetyl-3-(1-carboxyvinyl)-D-glucosamine + Orthophosphate (R00660, EC 2.5.1.7). Catalysed by UDP-N-acetylglucosamine 1-carboxyvinyltransferase: murA (W02_32530).
6) UDP-N-acetyl-3-(1-carboxyvinyl)-D-glucosamine <=> UDP-N-acetylmuramate. UDP-N-acetylmuramate + NAD+ <=> UDP-N-acetyl-3-(1-carboxyvinyl)-D-glucosamine + NADH + H+ (R03191, EC 1.3.1.98). Catalysed by UDP-N-acetylmuramate dehydrogenase: murB (W02_29720). Alternatively: UDP-N-acetylmuramate + NADP+ <=> UDP-N-acetyl-3-(1-carboxyvinyl)-D-glucosamine + NADPH + H+ (R03192, EC 1.3.1.98). Catalysed by UDP-N-acetylmuramate dehydrogenase: murB.

Methylcitrate cycle (module M00982, complete in this genome)
1) Oxaloacetate + Propanoyl-CoA <=> 2-Methylcitrate. 2-Methylcitrate + CoA <=> Propanoyl-CoA + Oxaloacetate + H2O (R00931, EC 2.3.3.5). Catalysed by 2-methylcitrate synthase: gltA.
2) 2-Methylcitrate <=> 2-Methyl-trans-aconitate. Reaction R11263.
3) 2-Methyl-trans-aconitate <=> (Z)-But-2-ene-1,2,3-tricarboxylate. Reaction R11264.
  Alternative to steps 2-3: 2-Methylcitrate <=> (Z)-But-2-ene-1,2,3-tricarboxylate. 2-Methylcitrate <=> (Z)-But-2-ene-1,2,3-tricarboxylate + H2O (R04424, EC 4.2.1.79). Catalysed by 2-methylcitrate dehydratase: prpD (W02_04920).
4) (Z)-But-2-ene-1,2,3-tricarboxylate <=> (2S,3R)-3-Hydroxybutane-1,2,3-tricarboxylate. (2S,3R)-3-Hydroxybutane-1,2,3-tricarboxylate <=> (Z)-But-2-ene-1,2,3-tricarboxylate + H2O (R04425, EC 4.2.1.99). Catalysed by aconitate hydratase A / 2-methylisocitrate dehydratase: acnA.
5) (2S,3R)-3-Hydroxybutane-1,2,3-tricarboxylate <=> Succinate. (2S,3R)-3-Hydroxybutane-1,2,3-tricarboxylate <=> Pyruvate + Succinate (R00409, EC 4.1.3.30). Catalysed by methylisocitrate lyase: prpB (W02_04930).
6) Succinate <=> Fumarate. Quinone + Succinate <=> Hydroquinone + Fumarate (R02164, EC 1.3.5.1). Catalysed by succinate dehydrogenase flavoprotein subunit: sdhA (W02_23080); succinate dehydrogenase iron-sulfur subunit: sdhB (W02_23070); succinate dehydrogenase cytochrome b subunit: sdhC (W02_23090).
7) Fumarate <=> (S)-Malate. (S)-Malate <=> Fumarate + H2O (R01082, EC 4.2.1.2). Catalysed by fumarate hydratase, class II: fumC (W02_06720).
8) (S)-Malate <=> Oxaloacetate. (S)-Malate + NAD+ <=> Oxaloacetate + NADH + H+ (R00342, EC 1.1.1.37). Catalysed by malate dehydrogenase: mdh (W02_18110).

Tryptophan biosynthesis, chorismate => tryptophan (module M00023, complete in this genome)
1) Chorismate <=> Anthranilate. Chorismate + Ammonia <=> Anthranilate + Pyruvate + H2O (R00985, EC 4.1.3.27). Catalysed by anthranilate synthase component I: trpE (W02_05540); anthranilate synthase component II: pabA (W02_05550). Alternatively: Chorismate + L-Glutamine <=> Anthranilate + Pyruvate + L-Glutamate (R00986, EC 4.1.3.27). Catalysed by anthranilate synthase component I: trpE; anthranilate synthase component II: pabA.
2) Anthranilate <=> N-(5-Phospho-D-ribosyl)anthranilate. N-(5-Phospho-D-ribosyl)anthranilate + Diphosphate <=> Anthranilate + 5-Phospho-alpha-D-ribose 1-diphosphate (R01073, EC 2.4.2.18). Catalysed by anthranilate phosphoribosyltransferase: trpD (W02_05560).
3) N-(5-Phospho-D-ribosyl)anthranilate <=> 1-(2-Carboxyphenylamino)-1-deoxy-D-ribulose 5-phosphate (R03509, EC 5.3.1.24). Catalysed by phosphoribosylanthranilate isomerase: trpF (W02_05590).
4) 1-(2-Carboxyphenylamino)-1-deoxy-D-ribulose 5-phosphate <=> Indoleglycerol phosphate. 1-(2-Carboxyphenylamino)-1-deoxy-D-ribulose 5-phosphate <=> Indoleglycerol phosphate + CO2 + H2O (R03508, EC 4.1.1.48). Catalysed by indole-3-glycerol phosphate synthase: trpC (W02_05570).
